Phospholipid Biosynthesis CL(14:0/15:0cycw5/14:0/17:0cycw7) (SMP0593429)

Organism: Escherichia coli O157:H7
Category: Metabolite Pathway / Metabolic

Summary:
Phospholipids are membrane components in E. coli. The major phospholipids of E. coli are phosphatidylethanolamine, phosphatidylglycerol, and cardiolipin. All phospholipids contain sn-glycerol-3-phosphate esterified with fatty acids at the sn-1 and sn-2 positions. The reaction starts from a glycerone phosphate (dihydroxyacetone phosphate) produced in glycolysis. The glycerone phosphate is transformed into an sn-glycerol 3-phosphate (glycerol 3 phosphate) by NADPH-driven glycerol-3-phosphate dehydrogenase. sn-Glycerol 3-phosphate is transformed to a 1-acyl-sn-glycerol 3-phosphate (lysophosphatidic acid). This can be achieved by an sn-glycerol-3-phosphate acyltransferase that interacts either with a long-chain acyl-CoA or with an acyl-[acp]. The 1-acyl-sn-glycerol 3-phosphate is transformed into a 1,2-diacyl-sn-glycerol 3-phosphate (phosphatidic acid) through a 1-acylglycerol-3-phosphate O-acyltransferase. This compound is then converted into a CPD-diacylglycerol through a CTP phosphatidate cytididyltransferase. CPD-diacylglycerol can be transformed either into an L-1-phosphatidylserine or an L-1-phosphatidylglycerol-phosphate through a phosphatidylserine synthase or a phosphatidylglycerophosphate synthase, respectively. The L-1-phosphatidylserine transforms into L-1-phosphatidylethanolamine through a phosphatidylserine decarboxylase. On the other hand, L-1-phosphatidylglycerol-phosphate gets transformed into an L-1-phosphatidyl-glycerol through a phosphatidylglycerophosphatase. These 2 products combine to produce a cardiolipin and an ethanolamine. The L-1 phosphatidyl-glycerol can also interact with cardiolipin synthase resulting in a glycerol and a cardiolipin.

References:
PMID 8041620, PMID 9278503, PMID 16738553, PMID 10074094, PMID 6251087, PMID 6997313, PMID 1557036, PMID 2995358, PMID 2002065, PMID 9205837, PMID 3042771, PMID 7610040, PMID 3003065, PMID 8195097, PMID 9097040, PMID 2846511, PMID 8940025